RPMI_8226 (SysBioChalmers/EnzymeConstrained_humanModels): Eicosanoid metabolism
Organism: Homo sapiens
14 reactions and 13 genes.

- (13E)-11alpha-hydroxy-9,15-dioxoprost-13-enoate + H+ + NADPH ⇌ NADP+ + prostaglandin E1 in the cytosol. HMR_8546, encoded by DHRS4 or CBR1 or CBR3.
- H2O + leukotriene C4 ⇌ glutamate + LTD4 in the endoplasmic reticulum. HMR_8548 (EC 2.3.2.2), encoded by GGT1 or GGT7.
- H2O + LTD4 ⇌ glycine + leukotriene E4 in the cytosol. HMR_8552, no gene assigned.
- arachidonate + H+ + NADPH + 2 O2 → H2O + NADP+ + prostaglandin H2 in the cytosol. HMR_8557 (EC 1.14.99.1), encoded by PTGS1.
- arachidonate + H+ + NADPH + 2 O2 → H2O + NADP+ + prostaglandin H2 in the endoplasmic reticulum. HMR_8558 (EC 1.14.99.1), encoded by PTGS1.
- prostaglandin E2 ⇌ prostaglandin H2 in the endoplasmic reticulum. HMR_8560 (EC 5.3.99.3), encoded by PTGES3 or PTGES2.
- 6,7-dihydro-5-oxo-12-epi-LTB4 + ATP + CoA ⇌ 5-oxo-12(R)-hydroxy-eicosa-(8E,10E,14Z)-trienoyl-CoA + AMP + PPi in the mitochondria. Long-Chain-Fatty-Acid- Coenzyme A Ligase (EC 6.2.1.3), encoded by ACSL4 or ACSL3 or ACSL1 or ACSL5. PMID 9784915.
- 6,7-dihydro-5-oxo-12-epi-LTB4 + ATP + CoA ⇌ 5-oxo-12(R)-hydroxy-eicosa-(8E,10E,14Z)-trienoyl-CoA + AMP + PPi in the endoplasmic reticulum. Long-Chain-Fatty-Acid- Coenzyme A Ligase (EC 6.2.1.3), encoded by ACSL4 or ACSL3 or SLC27A2 or ACSL1 or ACSL5. PMID 9784915.
- 6,7-dihydro-5-oxo-12-epi-LTB4 + ATP + CoA ⇌ 5-oxo-12(R)-hydroxy-eicosa-(8E,10E,14Z)-trienoyl-CoA + AMP + PPi in the peroxisome. Long-Chain-Fatty-Acid- Coenzyme A Ligase (EC 6.2.1.3), encoded by ACSL4 or ACSL3 or SLC27A2 or ACSL1 or ACSL5. PMID 9784915.
- 10,11-dihydro-12-epi-LTB4 + ATP + CoA ⇌ 10,11-dihydro-LTB4-CoA + AMP + PPi in the mitochondria. Long-Chain-Fatty-Acid- Coenzyme A Ligase (EC 6.2.1.3), encoded by ACSL4 or ACSL3 or ACSL1 or ACSL5. PMID 9784915.
- ATP + CoA + 10,11-dihydro-12-epi-LTB4 ⇌ 10,11-dihydro-LTB4-CoA + AMP + PPi in the endoplasmic reticulum. Long-Chain-Fatty-Acid- Coenzyme A Ligase (EC 6.2.1.3), encoded by ACSL4 or ACSL3 or SLC27A2 or ACSL1 or ACSL5. PMID 9784915.
- 10,11-dihydro-12-epi-LTB4 + ATP + CoA ⇌ 10,11-dihydro-LTB4-CoA + AMP + PPi in the peroxisome. Long-Chain-Fatty-Acid- Coenzyme A Ligase (EC 6.2.1.3), encoded by ACSL4 or ACSL3 or SLC27A2 or ACSL1 or ACSL5. PMID 9784915.
- H2O + thromboxane A2 ⇌ Thromboxane B2 in the cytosol. Formation of Thromboxane B2, no gene assigned. PMID 21962087.
- NAD+ + Thromboxane B2 → 11-dehydro-thromboxane B2 + H+ + NADH in the cytosol. NAD Dependent 11-Hydroxythromboxane B2 Dehydrogenase, no gene assigned.

Genes: DHRS4, CBR1, CBR3, GGT1, GGT7, PTGS1, PTGES3, PTGES2, ACSL4, ACSL3, ACSL1, ACSL5, SLC27A2